humanGEM (SysBioChalmers/EnzymeConstrained_humanModels): Exchange/demand reactions (part 1 of 7)
Organism: Homo sapiens
1915 reactions and 22 genes.

reaction | equation | compartment | EC | gene rule | PMID
HMR_7108 | benzo[a]pyrene [extracellular] <=> benzo[a]pyrene [boundary] | several | - | - | -
HMR_7110 | naphthalene [extracellular] <=> naphthalene [boundary] | several | - | - | -
HMR_7112 | aflatoxin B1 [extracellular] <=> aflatoxin B1 [boundary] | several | - | - | -
HMR_7114 | trichloroethene [extracellular] <=> trichloroethene [boundary] | several | - | - | -
HMR_7116 | bromobenzene [extracellular] <=> bromobenzene [boundary] | several | - | - | -
HMR_7118 | 7,12-dimethylbenz[a]anthracene [extracellular] <=> 7,12-dimethylbenz[a]anthracene [boundary] | several | - | - | -
HMR_7120 | 4-(n-nitrosomethylamino)-1-(3-pyridyl)-1-butanone [extracellular] <=> 4-(n-nitrosomethylamino)-1-(3-pyridyl)-1-butanone [boundary] | several | - | - | -
HMR_7122 | 1-nitronaphthalene [extracellular] <=> 1-nitronaphthalene [boundary] | several | - | - | -
HMR_7124 | 1,1-dichloroethylene [extracellular] <=> 1,1-dichloroethylene [boundary] | several | - | - | -
HMR_7126 | 1,2-dibromoethane [extracellular] <=> 1,2-dibromoethane [boundary] | several | - | - | -
HMR_9023 | TAG-extraction [extracellular] <=> TAG-extraction [boundary] | several | - | - | -
HMR_9024 | chylomicron [extracellular] <=> chylomicron [boundary] | several | - | - | -
HMR_9032 | SMCFA-blood-pool [extracellular] <=> SMCFA-blood-pool [boundary] | several | - | - | -
HMR_9808 | propanoate [extracellular] <=> propanoate [boundary] | several | - | - | -
HMR_9809 | butyrate [extracellular] <=> butyrate [boundary] | several | - | - | -
HMR_9810 | valeric acid [extracellular] <=> valeric acid [boundary] | several | - | - | -
HMR_9811 | hexanoic acid [extracellular] <=> hexanoic acid [boundary] | several | - | - | -
HMR_9812 | heptylic acid [extracellular] <=> heptylic acid [boundary] | several | - | - | -
HMR_9813 | octanoic acid [extracellular] <=> octanoic acid [boundary] | several | - | - | -
HMR_9814 | nonanoic acid [extracellular] <=> nonanoic acid [boundary] | several | - | - | -
HMR_9815 | decanoic acid [extracellular] <=> decanoic acid [boundary] | several | - | - | -
HMR_9816 | undecylic acid [extracellular] <=> undecylic acid [boundary] | several | - | - | -
HMR_9033 | NEFA blood pool in [extracellular] <=> NEFA blood pool in [boundary] | several | - | - | -
HMR_9034 | glucose [extracellular] <=> glucose [boundary] | several | - | - | -
HMR_9035 | linoleate [extracellular] <=> linoleate [boundary] | several | - | - | -
HMR_9036 | linolenate [extracellular] <=> linolenate [boundary] | several | - | - | -
HMR_9037 | phytanic acid [extracellular] <=> phytanic acid [boundary] | several | - | - | -
HMR_9038 | histidine [extracellular] <=> histidine [boundary] | several | - | - | -
HMR_9039 | isoleucine [extracellular] <=> isoleucine [boundary] | several | - | - | -
HMR_9040 | leucine [extracellular] <=> leucine [boundary] | several | - | - | -
HMR_9041 | lysine [extracellular] <=> lysine [boundary] | several | - | - | -
HMR_9042 | methionine [extracellular] <=> methionine [boundary] | several | - | - | -
HMR_9043 | phenylalanine [extracellular] <=> phenylalanine [boundary] | several | - | - | -
HMR_9044 | threonine [extracellular] <=> threonine [boundary] | several | - | - | -
HMR_9045 | tryptophan [extracellular] <=> tryptophan [boundary] | several | - | - | -
HMR_9046 | valine [extracellular] <=> valine [boundary] | several | - | - | -
HMR_9047 | H2O [extracellular] <=> H2O [boundary] | several | - | - | -
HMR_9048 | O2 [extracellular] <=> O2 [boundary] | several | - | - | -
HMR_9049 | VLDL [extracellular] <=> VLDL [boundary] | several | - | - | -
HMR_9050 | HDL [extracellular] <=> HDL [boundary] | several | - | - | -
HMR_9051 | LDL [extracellular] <=> LDL [boundary] | several | - | - | -
HMR_9052 | chylomicron remnant [extracellular] <=> chylomicron remnant [boundary] | several | - | - | -
HMR_9053 | VLDL remnant [extracellular] <=> VLDL remnant [boundary] | several | - | - | -
HMR_9054 | HDL remnant [extracellular] <=> HDL remnant [boundary] | several | - | - | -
HMR_9055 | LDL remnant [extracellular] <=> LDL remnant [boundary] | several | - | - | -
HMR_9056 | NEFA blood pool out [extracellular] <=> NEFA blood pool out [boundary] | several | - | - | -
HMR_9058 | CO2 [extracellular] <=> CO2 [boundary] | several | - | - | -
HMR_9061 | alanine [extracellular] <=> alanine [boundary] | several | - | - | -
HMR_9062 | asparagine [extracellular] <=> asparagine [boundary] | several | - | - | -
HMR_9063 | glutamine [extracellular] <=> glutamine [boundary] | several | - | - | -
HMR_9064 | tyrosine [extracellular] <=> tyrosine [boundary] | several | - | - | -
HMR_9065 | cysteine [extracellular] <=> cysteine [boundary] | several | - | - | -
HMR_9066 | arginine [extracellular] <=> arginine [boundary] | several | - | - | -
HMR_9067 | glycine [extracellular] <=> glycine [boundary] | several | - | - | -
HMR_9068 | proline [extracellular] <=> proline [boundary] | several | - | - | -
HMR_9069 | serine [extracellular] <=> serine [boundary] | several | - | - | -
HMR_9070 | aspartate [extracellular] <=> aspartate [boundary] | several | - | - | -
HMR_9071 | glutamate [extracellular] <=> glutamate [boundary] | several | - | - | -
HMR_9072 | Pi [extracellular] <=> Pi [boundary] | several | - | - | -
HMR_9073 | NH3 [extracellular] <=> NH3 [boundary] | several | - | - | -
HMR_9074 | sulfate [extracellular] <=> sulfate [boundary] | several | - | - | -
HMR_9075 | urate [extracellular] <=> urate [boundary] | several | - | - | -
HMR_9076 | Fe2+ [extracellular] <=> Fe2+ [boundary] | several | - | - | -
HMR_9077 | Na+ [extracellular] <=> Na+ [boundary] | several | - | - | -
HMR_9078 | HCO3- [extracellular] <=> HCO3- [boundary] | several | - | - | -
HMR_9079 | H+ [extracellular] <=> H+ [boundary] | several | - | - | -
HMR_9080 | zinc [extracellular] <=> zinc [boundary] | several | - | - | -
HMR_9081 | K+ [extracellular] <=> K+ [boundary] | several | - | - | -
HMR_9082 | Ca2+ [extracellular] <=> Ca2+ [boundary] | several | - | - | -
HMR_9083 | choline [extracellular] <=> choline [boundary] | several | - | - | -
HMR_9084 | ethanolamine [extracellular] <=> ethanolamine [boundary] | several | - | - | -
HMR_9085 | glycerol [extracellular] <=> glycerol [boundary] | several | - | - | -
HMR_9086 | acetate [extracellular] <=> acetate [boundary] | several | - | - | -
HMR_9087 | ornithine [extracellular] <=> ornithine [boundary] | several | - | - | -
HMR_9088 | sulfite [extracellular] <=> sulfite [boundary] | several | - | - | -
HMR_9089 | phospholipids extracellular pool [extracellular] <=> phospholipids extracellular pool [boundary] | several | - | - | -
HMR_9090 | methylimidazoleacetic acid [extracellular] <=> methylimidazoleacetic acid [boundary] | several | - | - | -
HMR_9091 | 4-aminobutyrate [extracellular] <=> 4-aminobutyrate [boundary] | several | - | - | -
HMR_9092 | dopamine [extracellular] <=> dopamine [boundary] | several | - | - | -
HMR_9093 | noradrenaline [extracellular] <=> noradrenaline [boundary] | several | - | - | -
HMR_9094 | 5-hydroxy-L-tryptophan [extracellular] <=> 5-hydroxy-L-tryptophan [boundary] | several | - | - | -
HMR_9095 | adrenaline [extracellular] <=> adrenaline [boundary] | several | - | - | -
HMR_9096 | Fe3+ [extracellular] <=> Fe3+ [boundary] | several | - | - | -
HMR_9097 | D-aspartate [extracellular] <=> D-aspartate [boundary] | several | - | - | -
HMR_9098 | D-alanine [extracellular] <=> D-alanine [boundary] | several | - | - | -
HMR_9099 | ethanol [extracellular] <=> ethanol [boundary] | several | - | - | -
HMR_9100 | 5-formyl-THF [extracellular] <=> 5-formyl-THF [boundary] | several | - | - | -
HMR_9101 | PNP [extracellular] <=> PNP [boundary] | several | - | - | -
HMR_9102 | lactose [extracellular] <=> lactose [boundary] | several | - | - | -
HMR_9103 | H2S [extracellular] <=> H2S [boundary] | several | - | - | -
HMR_9104 | 1-methylnicotinamide [extracellular] <=> 1-methylnicotinamide [boundary] | several | - | - | -
HMR_9105 | thiamin-P [extracellular] <=> thiamin-P [boundary] | several | - | - | -
HMR_9106 | thiamin-PPP [extracellular] <=> thiamin-PPP [boundary] | several | - | - | -
HMR_9107 | heme [extracellular] <=> heme [boundary] | several | - | - | -
HMR_9108 | dihydroneopterin [extracellular] <=> dihydroneopterin [boundary] | several | - | - | -
HMR_9109 | biotin [extracellular] <=> biotin [boundary] | several | - | - | -
HMR_9110 | biocytin [extracellular] <=> biocytin [boundary] | several | - | - | -
HMR_9111 | heparan sulfate proteoglycan [extracellular] <=> heparan sulfate proteoglycan [boundary] | several | - | - | -
HMR_9113 | keratan sulfate I [extracellular] <=> keratan sulfate I [boundary] | several | - | - | -
HMR_9114 | keratan sulfate I, degradation product 1 [extracellular] <=> keratan sulfate I, degradation product 1 [boundary] | several | - | - | -
HMR_9115 | keratan sulfate II (core 2-linked) [extracellular] <=> keratan sulfate II (core 2-linked) [boundary] | several | - | - | -
HMR_9116 | keratan sulfate II (core 4-linked) [extracellular] <=> keratan sulfate II (core 4-linked) [boundary] | several | - | - | -
HMR_9117 | chondroitin sulfate A (GalNAc4S-GlcA) proteoglycan [extracellular] <=> chondroitin sulfate A (GalNAc4S-GlcA) proteoglycan [boundary] | several | - | - | -
HMR_9118 | chondroitin sulfate B - dermatan sulfate (IdoA2S-GalNAc4S) proteoglycan [extracellular] <=> chondroitin sulfate B - dermatan sulfate (IdoA2S-GalNAc4S) proteoglycan [boundary] | several | - | - | -
HMR_9119 | chondroitin sulfate C (GalNAc6S-GlcA) proteoglycan [extracellular] <=> chondroitin sulfate C (GalNAc6S-GlcA) proteoglycan [boundary] | several | - | - | -
HMR_9120 | chondroitin sulfate D (GlcNAc6S-GlcA2S) proteoglycan [extracellular] <=> chondroitin sulfate D (GlcNAc6S-GlcA2S) proteoglycan [boundary] | several | - | - | -
HMR_9121 | chondroitin sulfate E (GalNAc4,6diS-GlcA) proteoglycan [extracellular] <=> chondroitin sulfate E (GalNAc4,6diS-GlcA) proteoglycan [boundary] | several | - | - | -
HMR_9122 | hyaluronate [extracellular] <=> hyaluronate [boundary] | several | - | - | -
HMR_9123 | hyaluronan biosynthesis, precursor 1 [extracellular] <=> hyaluronan biosynthesis, precursor 1 [boundary] | several | - | - | -
HMR_9124 | de-Fuc form of PA6 [extracellular] <=> de-Fuc form of PA6 [boundary] | several | - | - | -
HMR_9125 | PA6 [extracellular] <=> PA6 [boundary] | several | - | - | -
HMR_9126 | n2m2nmasn [extracellular] <=> n2m2nmasn [boundary] | several | - | - | -
HMR_9127 | sialyl-Tn antigen [extracellular] <=> sialyl-Tn antigen [boundary] | several | - | - | -
HMR_9128 | disialyl-T antigen [extracellular] <=> disialyl-T antigen [boundary] | several | - | - | -
HMR_9129 | estradiol-17beta 3-glucuronide [extracellular] <=> estradiol-17beta 3-glucuronide [boundary] | several | - | - | -
HMR_9130 | LPL [extracellular] <=> LPL [boundary] | several | - | - | -
HMR_9131 | sarcosine [extracellular] <=> sarcosine [boundary] | several | - | - | -
HMR_9132 | acetoacetate [extracellular] <=> acetoacetate [boundary] | several | - | - | -
HMR_9133 | pyruvate [extracellular] <=> pyruvate [boundary] | several | - | - | -
HMR_9134 | (R)-3-hydroxybutanoate [extracellular] <=> (R)-3-hydroxybutanoate [boundary] | several | - | - | -
HMR_9135 | L-lactate [extracellular] <=> L-lactate [boundary] | several | - | - | -
HMR_9136 | D-lactate [extracellular] <=> D-lactate [boundary] | several | - | - | -
HMR_9137 | mannose [extracellular] <=> mannose [boundary] | several | - | - | -
HMR_9138 | xylitol [extracellular] <=> xylitol [boundary] | several | - | - | -
HMR_9139 | fructose [extracellular] <=> fructose [boundary] | several | - | - | 9686924
HMR_9140 | galactose [extracellular] <=> galactose [boundary] | several | - | - | -
HMR_9141 | ADP-ribose [extracellular] <=> ADP-ribose [boundary] | several | - | - | -
HMR_9142 | nicotinate [extracellular] <=> nicotinate [boundary] | several | - | - | -
HMR_9143 | riboflavin [extracellular] <=> riboflavin [boundary] | several | - | - | -
HMR_9144 | pyridoxine [extracellular] <=> pyridoxine [boundary] | several | - | - | -
HMR_9145 | pantothenate [extracellular] <=> pantothenate [boundary] | several | - | - | -
HMR_9146 | folate [extracellular] <=> folate [boundary] | several | - | - | 14739191, 14977409, 14998787, 16109384, 16171773, 16750224
HMR_9147 | retinol [extracellular] <=> retinol [boundary] | several | - | - | -
HMR_9148 | iodide [extracellular] <=> iodide [boundary] | several | - | - | -
HMR_9149 | nitrite [extracellular] <=> nitrite [boundary] | several | - | - | -
HMR_9150 | chloride [extracellular] <=> chloride [boundary] | several | - | - | -
HMR_9151 | alpha-tocopherol [extracellular] <=> alpha-tocopherol [boundary] | several | - | - | -
HMR_9152 | alpha-tocotrienol [extracellular] <=> alpha-tocotrienol [boundary] | several | - | - | -
HMR_9153 | gamma-tocopherol [extracellular] <=> gamma-tocopherol [boundary] | several | - | - | -
HMR_9154 | gamma-tocotrienol [extracellular] <=> gamma-tocotrienol [boundary] | several | - | - | -
HMR_9155 | ITP [extracellular] <=> ITP [boundary] | several | - | - | -
HMR_9156 | dITP [extracellular] <=> dITP [boundary] | several | - | - | -
HMR_9157 | hemoglobin [extracellular] <=> hemoglobin [boundary] | several | - | - | 12883891, 12856180, 11023036, 1554704, 18021224, 4553030, 793184, 8725559, 8781017, 12739169
HMR_9158 | ascorbate [extracellular] <=> ascorbate [boundary] | several | - | - | -
HMR_9159 | thiamin [extracellular] <=> thiamin [boundary] | several | - | - | 12488043, 14977409
HMR_9160 | hydrogen-cyanide [extracellular] <=> hydrogen-cyanide [boundary] | several | - | - | -
HMR_9161 | homoserine [extracellular] <=> homoserine [boundary] | several | - | - | 12930836, 16288981, 911815, 10049700, 10574970, 11389679, 11557028, 11564694, 12824232, 14574404
HMR_9162 | lepidimoide [extracellular] <=> lepidimoide [boundary] | several | - | - | -
HMR_9163 | leukotriene F4 [extracellular] <=> leukotriene F4 [boundary] | several | - | - | -
HMR_9164 | malonate [extracellular] <=> malonate [boundary] | several | - | - | -
HMR_9165 | oxalate [extracellular] <=> oxalate [boundary] | several | - | - | -
HMR_9166 | chitin-component [extracellular] <=> chitin-component [boundary] | several | - | - | 17267599
HMR_9167 | lipoic acid [extracellular] <=> lipoic acid [boundary] | several | - | - | -
HMR_9168 | glucosamine [extracellular] <=> glucosamine [boundary] | several | - | - | 12750891
HMR_9169 | selenate [extracellular] <=> selenate [boundary] | several | - | - | -
HMR_9171 | 2-acetyl-1-alkyl-sn-glycero-3-phosphocholine [extracellular] <=> 2-acetyl-1-alkyl-sn-glycero-3-phosphocholine [boundary] | several | - | - | -
HMR_9172 | 1-organyl-2-lyso-sn-glycero-3-phosphocholine [extracellular] <=> 1-organyl-2-lyso-sn-glycero-3-phosphocholine [boundary] | several | - | - | -
HMR_9201 | citrulline [extracellular] <=> citrulline [boundary] | several | - | - | -
HMR_9202 | apoC-lys [extracellular] <=> apoC-lys [boundary] | several | - | - | -
HMR_9203 | D-xylose [extracellular] <=> D-xylose [boundary] | several | - | - | -
HMR_9204 | glycophosphatidylinositol-(GPI)-anchored-protein-precursor [extracellular] <=> glycophosphatidylinositol-(GPI)-anchored-protein-precursor [boundary] | several | - | - | -
HMR_9205 | 10-formyl-THF [extracellular] <=> 10-formyl-THF [boundary] | several | - | - | -
HMR_9206 | 10-formyl-THF-glu(5) [extracellular] <=> 10-formyl-THF-glu(5) [boundary] | several | - | - | -
HMR_9207 | 10-formyl-THF-glu(6) [extracellular] <=> 10-formyl-THF-glu(6) [boundary] | several | - | - | -
HMR_9208 | 10-formyl-THF-glu(7) [extracellular] <=> 10-formyl-THF-glu(7) [boundary] | several | - | - | -
HMR_9209 | fatty acid-retinol pool [extracellular] <=> fatty acid-retinol pool [boundary] | several | - | - | -
HMR_9210 | 13-cis-retinoyl-glucuronide [extracellular] <=> 13-cis-retinoyl-glucuronide [boundary] | several | - | - | -
HMR_9211 | 24R,25-dihyoxyvitamin D2 [extracellular] <=> 24R,25-dihyoxyvitamin D2 [boundary] | several | - | - | -
HMR_9212 | (24R)-24,25-dihydroxycalciol [extracellular] <=> (24R)-24,25-dihydroxycalciol [boundary] | several | - | - | -
HMR_9213 | 4-nitrocatechol [extracellular] <=> 4-nitrocatechol [boundary] | several | - | - | -
HMR_9214 | 25-hydroxyvitamin D2 [extracellular] <=> 25-hydroxyvitamin D2 [boundary] | several | - | - | -
HMR_9215 | calcidiol [extracellular] <=> calcidiol [boundary] | several | - | - | -
HMR_9216 | 2-hydroxybutyrate [extracellular] <=> 2-hydroxybutyrate [boundary] | several | - | - | -
HMR_9217 | 2-methylcitrate [extracellular] <=> 2-methylcitrate [boundary] | several | - | - | -
HMR_9218 | 3,4-dihydroxyphenylethyleneglycol [extracellular] <=> 3,4-dihydroxyphenylethyleneglycol [boundary] | several | - | - | -
HMR_9219 | L-dopa [extracellular] <=> L-dopa [boundary] | several | - | - | -
HMR_9220 | cGMP [extracellular] <=> cGMP [boundary] | several | - | - | -
HMR_9221 | L-3-amino-isobutanoate [extracellular] <=> L-3-amino-isobutanoate [boundary] | several | - | - | -
HMR_9222 | D-3-amino-isobutanoate [extracellular] <=> D-3-amino-isobutanoate [boundary] | several | - | - | -
HMR_9223 | 4-hydroxy-debrisoquine [extracellular] <=> 4-hydroxy-debrisoquine [boundary] | several | - | - | -
HMR_9224 | 4-hydroxyphenylacetate [extracellular] <=> 4-hydroxyphenylacetate [boundary] | several | - | - | -
HMR_9225 | isocaproic-aldehyde [extracellular] <=> isocaproic-aldehyde [boundary] | several | - | - | -
HMR_9226 | 4-hydroxy-tolbutamide [extracellular] <=> 4-hydroxy-tolbutamide [boundary] | several | - | - | -
HMR_9227 | 4-nitrophenyl-sulfate [extracellular] <=> 4-nitrophenyl-sulfate [boundary] | several | - | - | -
HMR_9228 | 4-pyridoxate [extracellular] <=> 4-pyridoxate [boundary] | several | - | - | -
HMR_9229 | 5-alpha-dihydrotestosterone [extracellular] <=> 5-alpha-dihydrotestosterone [boundary] | several | - | - | -
HMR_9230 | 5alpha-dihydrotestosterone-glucuronide [extracellular] <=> 5alpha-dihydrotestosterone-glucuronide [boundary] | several | - | - | -
HMR_9231 | 5alpha-dihydrotestosterone-sulfate [extracellular] <=> 5alpha-dihydrotestosterone-sulfate [boundary] | several | - | - | -
HMR_9232 | pentaglutamyl-folate(DHF) [extracellular] <=> pentaglutamyl-folate(DHF) [boundary] | several | - | - | -
HMR_9233 | 5-hydroxy-omeprazole [extracellular] <=> 5-hydroxy-omeprazole [boundary] | several | - | - | -
HMR_9234 | 5-methyl-THF [extracellular] <=> 5-methyl-THF [boundary] | several | - | - | -
HMR_9235 | pentaglutamyl-folate(THF) [extracellular] <=> pentaglutamyl-folate(THF) [boundary] | several | - | - | -
HMR_9236 | hexaglutamyl-folate(DHF) [extracellular] <=> hexaglutamyl-folate(DHF) [boundary] | several | - | - | -
HMR_9237 | 6beta-hydroxytestosterone [extracellular] <=> 6beta-hydroxytestosterone [boundary] | several | - | - | -
HMR_9238 | hexaglutamyl-folate(THF) [extracellular] <=> hexaglutamyl-folate(THF) [boundary] | several | - | - | -
HMR_9239 | heptaglutamyl-folate(DHF) [extracellular] <=> heptaglutamyl-folate(DHF) [boundary] | several | - | - | -
HMR_9240 | heptaglutamyl-folate(THF) [extracellular] <=> heptaglutamyl-folate(THF) [boundary] | several | - | - | -
HMR_9241 | L-arabitol [extracellular] <=> L-arabitol [boundary] | several | - | - | -
HMR_9242 | acetaldehyde [extracellular] <=> acetaldehyde [boundary] | several | - | - | -
HMR_9243 | acetone [extracellular] <=> acetone [boundary] | several | - | - | -
HMR_9244 | type III A glycolipid [extracellular] <=> type III A glycolipid [boundary] | several | - | - | -
HMR_9245 | type IIIAb [extracellular] <=> type IIIAb [boundary] | several | - | - | -
HMR_9246 | N-acetylglucosamine [extracellular] <=> N-acetylglucosamine [boundary] | several | - | - | -
HMR_9247 | acetylcholine [extracellular] <=> acetylcholine [boundary] | several | - | - | -
HMR_9248 | sialyl(1,3)-sialyl(2,6)-galactosylgloboside [extracellular] <=> sialyl(1,3)-sialyl(2,6)-galactosylgloboside [boundary] | several | - | - | -
HMR_9249 | sialyl(2,3)-sialyl(2,6)-galactosylgloboside [extracellular] <=> sialyl(2,3)-sialyl(2,6)-galactosylgloboside [boundary] | several | - | - | -
HMR_9250 | 3,8-LD1 [extracellular] <=> 3,8-LD1 [boundary] | several | - | - | -
HMR_9251 | disialylgalactosylgloboside [extracellular] <=> disialylgalactosylgloboside [boundary] | several | - | - | -
HMR_9252 | VI3NeuAc-nLc6Cer [extracellular] <=> VI3NeuAc-nLc6Cer [boundary] | several | - | - | -
HMR_9253 | adenine [extracellular] <=> adenine [boundary] | several | - | - | -
HMR_9254 | adenosine [extracellular] <=> adenosine [boundary] | several | - | - | -
HMR_9255 | ADP [extracellular] <=> ADP [boundary] | several | - | - | -
HMR_9256 | ADP-ribose-2-phosphate [extracellular] <=> ADP-ribose-2-phosphate [boundary] | several | - | - | -
HMR_9257 | etiocholan-3alpha-ol-17-one 3-glucuronide [extracellular] <=> etiocholan-3alpha-ol-17-one 3-glucuronide [boundary] | several | - | - | -
HMR_9258 | 1-alkyl-2-lysoglycerol-3-phosphocholine [extracellular] <=> 1-alkyl-2-lysoglycerol-3-phosphocholine [boundary] | several | - | - | -
HMR_9259 | AKG [extracellular] <=> AKG [boundary] | several | - | - | -
HMR_9260 | beta-alanine [extracellular] <=> beta-alanine [boundary] | several | - | - | -
HMR_9261 | aldosterone [extracellular] <=> aldosterone [boundary] | several | - | - | -
HMR_9262 | AMP [extracellular] <=> AMP [boundary] | several | - | - | -
HMR_9263 | androsterone [extracellular] <=> androsterone [boundary] | several | - | - | -
HMR_9264 | androsterone-glucuronide [extracellular] <=> androsterone-glucuronide [boundary] | several | - | - | -
HMR_9265 | antipyrine [extracellular] <=> antipyrine [boundary] | several | - | - | -
HMR_9266 | alpha-pinene-oxide [extracellular] <=> alpha-pinene-oxide [boundary] | several | - | - | -
HMR_9267 | (+)-alpha-pinene [extracellular] <=> (+)-alpha-pinene [boundary] | several | - | - | -
HMR_9268 | 20alpha-hydroxy-4-pregnen-3-one [extracellular] <=> 20alpha-hydroxy-4-pregnen-3-one [boundary] | several | - | - | -
HMR_9269 | aquacob(III)alamin [extracellular] <=> aquacob(III)alamin [boundary] | several | - | - | -
HMR_9270 | L-arabinose [extracellular] <=> L-arabinose [boundary] | several | - | - | -
HMR_9271 | bilirubin-bisglucuronoside [extracellular] <=> bilirubin-bisglucuronoside [boundary] | several | - | - | -
HMR_9272 | bilirubin-monoglucuronoside [extracellular] <=> bilirubin-monoglucuronoside [boundary] | several | - | - | -
HMR_9273 | bilirubin [extracellular] <=> bilirubin [boundary] | several | - | - | -
HMR_9275 | cAMP [extracellular] <=> cAMP [boundary] | several | - | - | -
HMR_9276 | beta-carotene [extracellular] <=> beta-carotene [boundary] | several | - | - | -
HMR_9277 | (-)-trans-carveol [extracellular] <=> (-)-trans-carveol [boundary] | several | - | - | -
HMR_9278 | calcitroic acid [extracellular] <=> calcitroic acid [boundary] | several | - | - | -
HMR_9279 | cys-gly [extracellular] <=> cys-gly [boundary] | several | - | - | -
HMR_9280 | cholate [extracellular] <=> cholate [boundary] | several | - | - | -
HMR_9281 | glycocholate [extracellular] <=> glycocholate [boundary] | several | - | - | -
HMR_9282 | taurocholate [extracellular] <=> taurocholate [boundary] | several | - | - | -
HMR_9283 | glycochenodeoxycholate [extracellular] <=> glycochenodeoxycholate [boundary] | several | - | - | -
HMR_9284 | taurochenodeoxycholate [extracellular] <=> taurochenodeoxycholate [boundary] | several | - | - | -
HMR_9285 | cholesterol [extracellular] <=> cholesterol [boundary] | several | - | - | -
HMR_9286 | citrate [extracellular] <=> citrate [boundary] | several | - | - | -
HMR_9287 | CMP [extracellular] <=> CMP [boundary] | several | - | - | -
HMR_9288 | CO [extracellular] <=> CO [boundary] | several | - | - | -
HMR_9289 | coumarin [extracellular] <=> coumarin [boundary] | several | - | - | -
HMR_9290 | creatine [extracellular] <=> creatine [boundary] | several | - | - | -
HMR_9291 | cytosine [extracellular] <=> cytosine [boundary] | several | - | - | -
HMR_9292 | L-carnitine [extracellular] <=> L-carnitine [boundary] | several | - | - | -
HMR_9293 | cortisol [extracellular] <=> cortisol [boundary] | several | - | - | -
HMR_9294 | corticosterone [extracellular] <=> corticosterone [boundary] | several | - | - | -
HMR_9295 | cytidine [extracellular] <=> cytidine [boundary] | several | - | - | -
HMR_9296 | deoxycytidine [extracellular] <=> deoxycytidine [boundary] | several | - | - | -
HMR_9297 | deoxyadenosine [extracellular] <=> deoxyadenosine [boundary] | several | - | - | -
HMR_9298 | 5-deoxyadenosine [extracellular] <=> 5-deoxyadenosine [boundary] | several | - | - | -
HMR_9299 | debrisoquin [extracellular] <=> debrisoquin [boundary] | several | - | - | -
HMR_9300 | deoxyguanosine [extracellular] <=> deoxyguanosine [boundary] | several | - | - | -
HMR_9301 | dehydroascorbic acid [extracellular] <=> dehydroascorbic acid [boundary] | several | - | - | -
HMR_9302 | dehydroepiandrosterone sulfate [extracellular] <=> dehydroepiandrosterone sulfate [boundary] | several | - | - | -
HMR_9303 | dihydrofolate [extracellular] <=> dihydrofolate [boundary] | several | - | - | -
HMR_9304 | digalactosylceramidesulfate [extracellular] <=> digalactosylceramidesulfate [boundary] | several | - | - | -
HMR_9305 | deoxyinosine [extracellular] <=> deoxyinosine [boundary] | several | - | - | -
HMR_9306 | edaravone [extracellular] <=> edaravone [boundary] | several | - | - | -
HMR_9307 | 2,6-dimethylheptanoyl-carnitine [extracellular] <=> 2,6-dimethylheptanoyl-carnitine [boundary] | several | - | - | -
HMR_9308 | dopamine-3-O-sulfate [extracellular] <=> dopamine-3-O-sulfate [boundary] | several | - | - | -
HMR_9309 | deoxyribose [extracellular] <=> deoxyribose [boundary] | several | - | - | -
HMR_9310 | deoxyuridine [extracellular] <=> deoxyuridine [boundary] | several | - | - | -
HMR_9311 | aflatoxin B1-exo-8,9-epoxide [extracellular] <=> aflatoxin B1-exo-8,9-epoxide [boundary] | several | - | - | -
HMR_9312 | ebastine [extracellular] <=> ebastine [boundary] | several | - | - | -
HMR_9313 | hydroxylated-ebastine [extracellular] <=> hydroxylated-ebastine [boundary] | several | - | - | -
HMR_9314 | estradiol-17beta [extracellular] <=> estradiol-17beta [boundary] | several | - | - | -
HMR_9315 | 16-glucuronide-estriol [extracellular] <=> 16-glucuronide-estriol [boundary] | several | - | - | -
HMR_9316 | estrone-glucuronide [extracellular] <=> estrone-glucuronide [boundary] | several | - | - | -
HMR_9317 | estrone 3-sulfate [extracellular] <=> estrone 3-sulfate [boundary] | several | - | - | -
HMR_9318 | formate [extracellular] <=> formate [boundary] | several | - | - | -
HMR_9319 | III3Fuc-nLc6Cer [extracellular] <=> III3Fuc-nLc6Cer [boundary] | several | - | - | -
HMR_9320 | glycolipid [extracellular] <=> glycolipid [boundary] | several | - | - | -
HMR_9321 | fucacgalfucgalacglcgalgluside heparan sulfate [extracellular] <=> fucacgalfucgalacglcgalgluside heparan sulfate [boundary] | several | - | - | -
HMR_9322 | IV3NeuAc,III3Fuc-nLc4Cer [extracellular] <=> IV3NeuAc,III3Fuc-nLc4Cer [boundary] | several | - | - | -
HMR_9323 | IV3Neu5Ac,III4Fuc-Lc4Cer [extracellular] <=> IV3Neu5Ac,III4Fuc-Lc4Cer [boundary] | several | - | - | -
HMR_9324 | fucfuc132galacglcgal14acglcgalgluside heparan sulfate [extracellular] <=> fucfuc132galacglcgal14acglcgalgluside heparan sulfate [boundary] | several | - | - | -
HMR_9325 | fucfucfucgalacglc13galacglcgal14acglcgalgluside heparan sulfate [extracellular] <=> fucfucfucgalacglc13galacglcgal14acglcgalgluside heparan sulfate [boundary] | several | - | - | -
HMR_9326 | fucfucfucgalacglcgal14acglcgalgluside heparan sulfate [extracellular] <=> fucfucfucgalacglcgal14acglcgalgluside heparan sulfate [boundary] | several | - | - | -
HMR_9327 | lacto-N-fucopentaosyl-III-ceramide [extracellular] <=> lacto-N-fucopentaosyl-III-ceramide [boundary] | several | - | - | -
HMR_9328 | fucgalfucgalacglcgalgluside heparan sulfate [extracellular] <=> fucgalfucgalacglcgalgluside heparan sulfate [boundary] | several | - | - | -
HMR_9329 | fucosyl-galactosylgloboside [extracellular] <=> fucosyl-galactosylgloboside [boundary] | several | - | - | -
HMR_9330 | 6-deoxy-L-galactose [extracellular] <=> 6-deoxy-L-galactose [boundary] | several | - | - | -
HMR_9331 | gal-glcnac-gal-globoside [extracellular] <=> gal-glcnac-gal-globoside [boundary] | several | - | - | -
HMR_9332 | galfuc12gal14acglcgalgluside heparan sulfate [extracellular] <=> galfuc12gal14acglcgalgluside heparan sulfate [boundary] | several | - | - | -
HMR_9333 | galfucgalacglcgal14acglcgalgluside heparan sulfate [extracellular] <=> galfucgalacglcgal14acglcgalgluside heparan sulfate [boundary] | several | - | - | -
HMR_9334 | galgalfucfucgalacglcgalacglcgal14acglcgalgluside heparan sulfate [extracellular] <=> galgalfucfucgalacglcgalacglcgal14acglcgalgluside heparan sulfate [boundary] | several | - | - | -
HMR_9335 | galgalgalthcrm heparan sulfate [extracellular] <=> galgalgalthcrm heparan sulfate [boundary] | several | - | - | -
HMR_9336 | globoside [extracellular] <=> globoside [boundary] | several | - | - | -
HMR_9337 | GD1beta [extracellular] <=> GD1beta [boundary] | several | - | - | -
HMR_9338 | (5-L-glutamyl)-L-amino acid [extracellular] <=> (5-L-glutamyl)-L-amino acid [boundary] | several | - | - | -
HMR_9339 | GD1c [extracellular] <=> GD1c [boundary] | several | - | - | -
HMR_9340 | GDP [extracellular] <=> GDP [boundary] | several | - | - | -
HMR_9341 | betaine [extracellular] <=> betaine [boundary] | several | - | - | -
HMR_9342 | glycerate [extracellular] <=> glycerate [boundary] | several | - | - | -
HMR_9343 | GMP [extracellular] <=> GMP [boundary] | several | - | - | -
HMR_9344 | GP1c [extracellular] <=> GP1c [boundary] | several | - | - | -
HMR_9345 | GP1calpha [extracellular] <=> GP1calpha [boundary] | several | - | - | -
HMR_9346 | GQ1b [extracellular] <=> GQ1b [boundary] | several | - | - | -
HMR_9347 | GQ1balpha [extracellular] <=> GQ1balpha [boundary] | several | - | - | -
HMR_9348 | guanosine [extracellular] <=> guanosine [boundary] | several | - | - | -
HMR_9349 | GT1a [extracellular] <=> GT1a [boundary] | several | - | - | -
HMR_9350 | GSSG [extracellular] <=> GSSG [boundary] | several | - | - | -
HMR_9351 | GSH [extracellular] <=> GSH [boundary] | several | - | - | -
HMR_9352 | GTP [extracellular] <=> GTP [boundary] | several | - | - | -
HMR_9353 | guanine [extracellular] <=> guanine [boundary] | several | - | - | -
HMR_9354 | H2O2 [extracellular] <=> H2O2 [boundary] | several | - | - | -
HMR_9355 | 4-hydroxy-17beta-estradiol [extracellular] <=> 4-hydroxy-17beta-estradiol [boundary] | several | - | - | -
HMR_9356 | umbelliferone [extracellular] <=> umbelliferone [boundary] | several | - | - | -
HMR_9357 | 6-hydroxypaclitaxel [extracellular] <=> 6-hydroxypaclitaxel [boundary] | several | - | - | -
HMR_9358 | hypoxanthine [extracellular] <=> hypoxanthine [boundary] | several | - | - | -
HMR_9359 | IDP [extracellular] <=> IDP [boundary] | several | - | - | -
HMR_9360 | IMP [extracellular] <=> IMP [boundary] | several | - | - | -
HMR_9361 | inositol [extracellular] <=> inositol [boundary] | several | - | - | -
HMR_9362 | inosine [extracellular] <=> inosine [boundary] | several | - | - | -
HMR_9363 | cystine [extracellular] <=> cystine [boundary] | several | - | - | -
HMR_9364 | leukotriene A4 [extracellular] <=> leukotriene A4 [boundary] | several | - | - | -
HMR_9365 | leukotriene B4 [extracellular] <=> leukotriene B4 [boundary] | several | - | - | -
HMR_9366 | leukotriene C4 [extracellular] <=> leukotriene C4 [boundary] | several | - | - | -
HMR_9367 | LTD4 [extracellular] <=> LTD4 [boundary] | several | - | - | -
HMR_9368 | leukotriene E4 [extracellular] <=> leukotriene E4 [boundary] | several | - | - | -
HMR_9369 | limonene [extracellular] <=> limonene [boundary] | several | - | - | -
HMR_9370 | maltose [extracellular] <=> maltose [boundary] | several | - | - | -
HMR_9371 | maltotriose [extracellular] <=> maltotriose [boundary] | several | - | - | -
HMR_9372 | methanol [extracellular] <=> methanol [boundary] | several | - | - | -
HMR_9373 | L-metanephrine [extracellular] <=> L-metanephrine [boundary] | several | - | - | -
HMR_9374 | 3-mercaptolactate-cysteine-disulfide [extracellular] <=> 3-mercaptolactate-cysteine-disulfide [boundary] | several | - | - | -
HMR_9375 | methylglyoxal [extracellular] <=> methylglyoxal [boundary] | several | - | - | -
HMR_9376 | NAD+ [extracellular] <=> NAD+ [boundary] | several | - | - | -
HMR_9377 | NADP+ [extracellular] <=> NADP+ [boundary] | several | - | - | -
HMR_9378 | nicotinamide [extracellular] <=> nicotinamide [boundary] | several | - | - | -
HMR_9379 | nifedipine [extracellular] <=> nifedipine [boundary] | several | - | - | -
HMR_9380 | hydroxy-nifedipine [extracellular] <=> hydroxy-nifedipine [boundary] | several | - | - | -
HMR_9381 | NO [extracellular] <=> NO [boundary] | several | - | - | -
HMR_9382 | norepinephrine sulfate [extracellular] <=> norepinephrine sulfate [boundary] | several | - | - | -
HMR_9383 | O2- [extracellular] <=> O2- [boundary] | several | - | - | -
HMR_9384 | 9-O-acetylated-GD3 [extracellular] <=> 9-O-acetylated-GD3 [boundary] | several | - | - | -
HMR_9385 | 9-O-acetylated-GT3 [extracellular] <=> 9-O-acetylated-GT3 [boundary] | several | - | - | -
HMR_9386 | hydroxide [extracellular] <=> hydroxide [boundary] | several | - | - | -
HMR_9387 | omeprazole [extracellular] <=> omeprazole [boundary] | several | - | - | -
HMR_9388 | (1R,2S)-naphthalene 1,2-oxide [extracellular] <=> (1R,2S)-naphthalene 1,2-oxide [boundary] | several | - | - | -
HMR_9389 | [protein]-L-lysine [extracellular] <=> [protein]-L-lysine [boundary] | several | - | - | -
HMR_9390 | perillyl alcohol [extracellular] <=> perillyl alcohol [boundary] | several | - | - | -
HMR_9391 | phenylacetylglutamine [extracellular] <=> phenylacetylglutamine [boundary] | several | - | - | -
HMR_9392 | phylloquinone [extracellular] <=> phylloquinone [boundary] | several | - | - | -
HMR_9393 | progesterone [extracellular] <=> progesterone [boundary] | several | - | - | -
HMR_9394 | D-proline [extracellular] <=> D-proline [boundary] | several | - | - | -
HMR_9395 | prostaglandin D2 [extracellular] <=> prostaglandin D2 [boundary] | several | - | - | -
HMR_9396 | prostaglandin E1 [extracellular] <=> prostaglandin E1 [boundary] | several | - | - | -
HMR_9397 | prostaglandin E2 [extracellular] <=> prostaglandin E2 [boundary] | several | - | - | -
HMR_9398 | prostaglandin F2alpha [extracellular] <=> prostaglandin F2alpha [boundary] | several | - | - | -
HMR_9399 | pyridoxamine [extracellular] <=> pyridoxamine [boundary] | several | - | - | -
HMR_9400 | pyridoxal [extracellular] <=> pyridoxal [boundary] | several | - | - | -
HMR_9401 | ribitol [extracellular] <=> ribitol [boundary] | several | - | - | -
HMR_9404 | retinoate [extracellular] <=> retinoate [boundary] | several | - | - | -
HMR_9405 | retinoyl-glucuronide [extracellular] <=> retinoyl-glucuronide [boundary] | several | - | - | -
HMR_9406 | ribose [extracellular] <=> ribose [boundary] | several | - | - | -
HMR_9407 | D-serine [extracellular] <=> D-serine [boundary] | several | - | - | -
HMR_9408 | (S)-3-sulfolactate [extracellular] <=> (S)-3-sulfolactate [boundary] | several | - | - | -
HMR_9409 | sphingosylphosphorylcholine [extracellular] <=> sphingosylphosphorylcholine [boundary] | several | - | - | -
HMR_9410 | sphinganine-1-phosphate [extracellular] <=> sphinganine-1-phosphate [boundary] | several | - | - | -
HMR_9411 | sphingosine-1-phosphate [extracellular] <=> sphingosine-1-phosphate [boundary] | several | - | - | -
HMR_9412 | serotonin [extracellular] <=> serotonin [boundary] | several | - | - | -
HMR_9413 | starch structure 1 [extracellular] <=> starch structure 1 [boundary] | several | - | - | -
HMR_9414 | starch structure 2 [extracellular] <=> starch structure 2 [boundary] | several | - | - | -
HMR_9415 | succinate [extracellular] <=> succinate [boundary] | several | - | - | -
HMR_9416 | sucrose [extracellular] <=> sucrose [boundary] | several | - | - | -
HMR_9417 | D-tagatose [extracellular] <=> D-tagatose [boundary] | several | - | - | -
HMR_9418 | taurine [extracellular] <=> taurine [boundary] | several | - | - | -
HMR_9419 | paclitaxel [extracellular] <=> paclitaxel [boundary] | several | - | - | -
HMR_9420 | thiocyanate [extracellular] <=> thiocyanate [boundary] | several | - | - | -
HMR_9421 | THF [extracellular] <=> THF [boundary] | several | - | - | -
HMR_9422 | thymine [extracellular] <=> thymine [boundary] | several | - | - | -
HMR_9423 | thymidine [extracellular] <=> thymidine [boundary] | several | - | - | -
HMR_9424 | thyroxine [extracellular] <=> thyroxine [boundary] | several | - | - | -
HMR_9425 | tolbutamide [extracellular] <=> tolbutamide [boundary] | several | - | - | -
HMR_9426 | trehalose [extracellular] <=> trehalose [boundary] | several | - | - | -
HMR_9427 | triiodothyronine [extracellular] <=> triiodothyronine [boundary] | several | - | - | -
HMR_9428 | 3,5,3-triiodothyronine-4-sulfate [extracellular] <=> 3,5,3-triiodothyronine-4-sulfate [boundary] | several | - | - | -